blankName (saracardoso/Metabolic_Models): Fatty acid biosynthesis
Organism: Homo sapiens
62 reactions and 22 genes.

1. MAR00709, EC 3.1.2.2, 3.1.2.22
   H2O + palmitoyl-CoA => CoA + H+ + palmitate  (peroxisome)
   Genes: ACOT7 or ACOT2 or PPT1 or BAAT or ACOT4 or ACOT1 or ACOT6 or PPT2 or EGFL8
   Evidence: PMID 10092594, 6151837 Closed in the default model.

2. MAR02172, EC 3.1.2.14, 3.1.2.21
   dodecanoyl-[ACP] + H2O => [ACP] + H+ + lauric acid  (cytosol)
   Genes: OLAH or FASN

3. MAR02150, EC 2.3.1.85
   [ACP] + acetyl-CoA => acetyl-[ACP] + CoA  (cytosol)
   Genes: FASN
   Evidence: PMID 11750882, 4452359, 6137188, 7567999, 7834997, 8962082

4. MAR02151, EC 2.3.1.85, 2.3.1.39
   [ACP] + malonyl-CoA => CoA + malonyl-[ACP]  (cytosol)
   Genes: MCAT or FASN
   Evidence: PMID 11750882, 12882974, 4452359, 6137188, 7567999, 7834997, 8962082

5. 3-Oxoacyl-Acp Synthase, Mitochondrial Polyunsaturated Fatty Acid Biosynthesis (MAR02322), EC 2.3.1.85
   H+ + hexadecanoyl-[ACP] + malonyl-[ACP] => [ACP] + CO2 + 3-Oxostearoyl-ACP  (cytosol)
   Genes: OXSM
   Evidence: PMID 11750882, 4452359, 6137188, 7567999, 7834997, 8962082

6. Fatty Acid Synthase Polyunsaturated Fatty Acid Biosynthesis (MAR02323), EC 2.3.1.85
   H+ + NADPH + 3-Oxostearoyl-ACP => NADP+ + 3-Hydroxystearoyl-ACP  (cytosol)
   Genes: FASN
   Evidence: PMID 11750882, 4452359, 6137188, 7567999, 7834997, 8962082

7. Fatty Acid Synthase Polyunsaturated Fatty Acid Biosynthesis (MAR02325), EC 2.3.1.85
   3-Hydroxystearoyl-ACP => H2O + (2E)-Octadecenoyl-ACP  (cytosol)
   Genes: FASN
   Evidence: PMID 7567999

8. Fatty Acid Synthase Polyunsaturated Fatty Acid Biosynthesis (MAR02327), EC 2.3.1.85
   H+ + NADPH + (2E)-Octadecenoyl-ACP => NADP+ + Stearoyl-ACP  (cytosol)
   Genes: FASN
   Evidence: PMID 7567999

9. Oleoyl-Acp Hydrolase (MAR02329), EC 2.3.1.85
   H2O + Stearoyl-ACP => [ACP] + H+ + stearate  (cytosol)
   Genes: OLAH
   Evidence: PMID 7567999

10. MAR02177, EC 3.1.2.14, 2.3.1.85
   H2O + tetradecanoyl-[ACP] => [ACP] + H+ + myristic acid  (cytosol)
   Genes: OLAH or FASN

11. MAR02182, EC 3.1.2.14, 2.3.1.85
   H2O + hexadecanoyl-[ACP] => [ACP] + H+ + palmitate  (cytosol)
   Genes: OLAH or FASN
   Evidence: PMID 7567999

12. Fas180 (MAR11305), EC 2.7.1.91
   3 H+ + malonyl-CoA + 2 NADPH + palmitate => CO2 + CoA + H2O + 2 NADP+ + stearate  (cytosol)
   Evidence: PMID 22041191 Closed in the default model.

13. MAR02248, EC 3.1.2.14, 2.3.1.85
   H2O + tridecanoyl-[ACP] => [ACP] + H+ + tridecylic acid  (cytosol)
   Genes: OLAH or FASN

14. MAR02253, EC 3.1.2.14, 2.3.1.85
   H2O + pentadecanoyl-[ACP] => [ACP] + H+ + pentadecylic acid  (cytosol)
   Genes: OLAH or FASN

15. MAR02258, EC 3.1.2.14, 2.3.1.85
   H2O + heptadecanoyl-[ACP] => [ACP] + H+ + margaric acid  (cytosol)
   Genes: OLAH or FASN

16. Fatty Acyl Coenzyme A Desaturase (N-C18:2CoA -> N-C18:3CoA) (MAR00145), EC 1.14.19.1
   H+ + linolenoyl-CoA + NADH + O2 => (6Z,9Z,12Z,15Z)-octadecatetraenoyl-CoA + 2 H2O + NAD+  (cytosol)
   Genes: FADS2 Closed in the default model.

17. Fatty-Acyl Coenzyme A Elongation (N-C20:4CoA) (MAR00745), EC 2.3.1.86
   (6Z,9Z,12Z,15Z)-octadecatetraenoyl-CoA + 5 H+ + malonyl-CoA + 4 NADPH + O2 => (8Z,11Z,14Z,17Z)-eicosatetraenoyl-CoA + CO2 + CoA + 3 H2O + 4 NADP+  (cytosol)
   Genes: ELOVL5 or ELOVL4 or ELOVL6 or ELOVL2
   Evidence: PMID 11138005, 15189125 Closed in the default model.

18. Fatty Acyl Coenzyme A Desaturase (N-C20:4CoA -> N-C20:5CoA) (MAR00186), EC 1.14.19.1
   (8Z,11Z,14Z,17Z)-eicosatetraenoyl-CoA + H+ + NADH + O2 => (5Z,8Z,11Z,14Z,17Z)-eicosapentaenoyl-CoA + 2 H2O + NAD+  (cytosol)
   Genes: FADS1 Closed in the default model.

19. Fatty-Acyl Coenzyme A Elongation (N-C20:5CoA) (MAR00749), EC 2.3.1.86
   (5Z,8Z,11Z,14Z,17Z)-eicosapentaenoyl-CoA + 5 H+ + malonyl-CoA + 4 NADPH + O2 => (7Z,10Z,13Z,16Z,19Z)-docosapentaenoyl-CoA + CO2 + CoA + 3 H2O + 4 NADP+  (cytosol)
   Genes: ELOVL5 or ELOVL4 or ELOVL6 or ELOVL2
   Evidence: PMID 11138005, 15189125 Closed in the default model.

20. Fatty Acyl Coenzyme A Desaturase (N-C18:2CoA -> N-C18:3CoA) (MAR00152), EC 1.14.99.25
   H+ + linoleoyl-CoA + NADH + O2 => gamma-linolenoyl-CoA + 2 H2O + NAD+  (cytosol)
   Genes: FADS2 or FADS1 Closed in the default model.

21. Fatty-Acyl Coenzyme A Elongation (N-C18:3CoA) (MAR00743), EC 2.3.1.86
   gamma-linolenoyl-CoA + 5 H+ + malonyl-CoA + 4 NADPH + O2 => CO2 + CoA + dihomo-gamma-linolenoyl-CoA + 3 H2O + 4 NADP+  (cytosol)
   Genes: ELOVL5 or ELOVL4 or ELOVL6 or ELOVL2
   Evidence: PMID 11138005, 15189125 Closed in the default model.

22. Fatty Acyl Coenzyme A Desaturase (N-C20:3CoA -> N-C20:4CoA) (MAR00181), EC 1.14.19.1
   dihomo-gamma-linolenoyl-CoA + H+ + NADH + O2 => arachidonyl-CoA + 2 H2O + NAD+  (cytosol)
   Genes: FADS1 Closed in the default model.

23. Fatty-Acyl Coenzyme A Elongation (N-C20:4CoA) (MAR00747), EC 2.3.1.86
   arachidonyl-CoA + 5 H+ + malonyl-CoA + 4 NADPH + O2 => (7Z,10Z,13Z,16Z)-docosatetraenoyl-CoA + CO2 + CoA + 3 H2O + 4 NADP+  (cytosol)
   Genes: ELOVL5 or ELOVL4 or ELOVL6 or ELOVL2
   Evidence: PMID 11138005, 15189125 Closed in the default model.

24. Fatty Acyl Coenzyme A Desaturase (N-C22:4CoA -> N-C22:5CoA) (MAR00205), EC 1.14.19.1
   H+ + NADH + O2 + (7Z,10Z,13Z,16Z)-docosatetraenoyl-CoA => (4Z,7Z,10Z,13Z,16Z)-docosapentaenoyl-CoA + 2 H2O + NAD+  (peroxisome)

25. Fatty Acyl Coenzyme A Desaturase (N-C22:5CoA -> N-C22:6CoA) (MAR00218), EC 1.14.19.1
   H+ + NADH + O2 + (7Z,10Z,13Z,16Z,19Z)-docosapentaenoyl-CoA => (4Z,7Z,10Z,13Z,16Z,19Z)-docosahexaenoyl-CoA + 2 H2O + NAD+  (peroxisome)

26. Fatty Acyl Coenzyme A Synthase (N-C8:0CoA), Lumped Reaction (MAR01036), EC 2.3.1.86
   acetyl-CoA + 9 H+ + 3 malonyl-CoA + 6 NADPH => 3 CO2 + 3 CoA + 3 H2O + 6 NADP+ + octanoyl-CoA  (cytosol)
   Genes: FASN
   Evidence: PMID 11756679, 15507492, 2669958

27. Fatty Acyl Coenzyme A Synthase (N-C10:0CoA) (MAR01012), EC 2.3.1.86
   3 H+ + malonyl-CoA + 2 NADPH + octanoyl-CoA => CO2 + CoA + decanoyl-CoA + H2O + 2 NADP+  (cytosol)
   Evidence: PMID 11756679, 15507492, 2669958 Closed in the default model.

28. Fatty-Acyl Coenzyme A Synthase (N-C12:0CoA) (MAR01019), EC 2.3.1.86
   decanoyl-CoA + 3 H+ + malonyl-CoA + 2 NADPH => CO2 + CoA + H2O + lauroyl-CoA + 2 NADP+  (cytosol)
   Evidence: PMID 11756679, 15507492 Closed in the default model.

29. Fatty-Acyl Coenzyme A Synthase (N-C14:0CoA) (MAR01024), EC 2.3.1.86
   3 H+ + lauroyl-CoA + malonyl-CoA + 2 NADPH => CO2 + CoA + H2O + myristoyl-CoA + 2 NADP+  (cytosol)
   Evidence: PMID 11756679, 15507492, 2669958 Closed in the default model.

30. Fatty-Acyl Coenzyme A Synthase (N-C16:0CoA) (MAR01031), EC 2.3.1.86
   3 H+ + malonyl-CoA + myristoyl-CoA + 2 NADPH => CO2 + CoA + H2O + 2 NADP+ + palmitoyl-CoA  (cytosol)
   Evidence: PMID 11756679, 15507492, 2669958 Closed in the default model.

31. Palmitoyl Coenzyme A Desaturase (N-C16:0CoA -> N-C16:1CoA) (MAR00144), EC 1.14.19.1
   H+ + NADH + O2 + palmitoyl-CoA => 2 H2O + NAD+ + palmitoleoyl-CoA  (cytosol)
   Genes: SCD
   Evidence: PMID 14967823 Closed in the default model.

32. RE3241C (MAR03618), EC 2.3.1.16
   H+ + malonyl-CoA + palmitoleoyl-CoA => CO2 + CoA + 3-Oxo-Cis-9-Octadecenoyl Coenzyme A  (cytosol)
   Genes: ELOVL5 or ELOVL4 or ELOVL6 or ELOVL2
   Evidence: PMID 10970790 Closed in the default model.

33. RE3242C (MAR03620), EC 2.3.1.16
   H+ + NADPH + 3-Oxo-Cis-9-Octadecenoyl Coenzyme A => NADP+ + 3(S)-Hydroxy-Cis-9-Octadecenoyl Coenzyme A  (cytosol)
   Evidence: PMID 10970790 Closed in the default model.

34. RE3243C (MAR03623), EC 4.2.1.17
   3(S)-Hydroxy-Cis-9-Octadecenoyl Coenzyme A => H2O + Trans,Cis-2,9-Octadecadienoyl Coenzyme A  (cytosol)
   Evidence: PMID 10970790, 11567032, 2114179 Closed in the default model.

35. RE3244C (MAR03745), EC 5.1.99.4
   H+ + NADPH + Trans,Cis-2,9-Octadecadienoyl Coenzyme A => NADP+ + oleoyl-CoA  (cytosol)
   Evidence: PMID 10970790 Closed in the default model.

36. Fatty Acyl Coenzyme A Desaturase (N-C18:1CoA -> N-C18:2CoA) (MAR00149), EC 1.14.99.25
   H+ + NADH + O2 + oleoyl-CoA => (6Z,9Z)-octadecadienoyl-CoA + 2 H2O + NAD+  (cytosol)
   Genes: FADS2 Closed in the default model.

37. Fatty-Acyl Coenzyme A Synthase (N-C18:0CoA) (MAR01032), EC 2.3.1.86
   3 H+ + malonyl-CoA + 2 NADPH + palmitoyl-CoA => CO2 + CoA + H2O + 2 NADP+ + stearoyl-CoA  (cytosol)
   Evidence: PMID 11756679, 15507492, 2669958 Closed in the default model.

38. Stearoyl Coenzyme A Desaturase (N-C18:0CoA -> N-C18:1CoA) (MAR00146), EC 1.14.19.1
   H+ + NADH + O2 + stearoyl-CoA => 2 H2O + NAD+ + oleoyl-CoA  (cytosol)
   Genes: SCD
   Evidence: PMID 14967823 Closed in the default model.

39. Stearoyl Coenzyme A Desaturase (N-C18:0CoA -> N-C18:1CoA) (MAR00147), EC 1.14.19.1
   H+ + NADH + O2 + stearoyl-CoA => 2 H2O + NAD+ + 11-Octadecenoyl Coenzyme A  (cytosol)
   Genes: SCD
   Evidence: PMID 14967823 Closed in the default model.

40. Fatty Acyl Coenzyme A Desaturase (N-C18:1CoA -> N-C18:2CoA) (MAR00150), EC 1.14.19.1
   H+ + NADH + O2 + 11-Octadecenoyl Coenzyme A => (6Z,9Z)-octadecadienoyl-CoA + 2 H2O + NAD+  (cytosol)
   Genes: FADS2 Closed in the default model.

41. Stearoyl Coenzyme A Desaturase (N-C18:0CoA -> N-C18:1CoA) (MAR00148), EC 1.14.19.1
   H+ + NADH + O2 + stearoyl-CoA => (2E)-octadecenoyl-CoA + 2 H2O + NAD+  (cytosol)
   Genes: SCD
   Evidence: PMID 14967823 Closed in the default model.

42. Fatty Acyl Coenzyme A Desaturase (N-C18:1CoA -> N-C18:2CoA) (MAR00151), EC 1.14.99.25
   (2E)-octadecenoyl-CoA + H+ + NADH + O2 => (6Z,9Z)-octadecadienoyl-CoA + 2 H2O + NAD+  (cytosol)
   Genes: FADS2 Closed in the default model.

43. Desaturation of Myristic Acid to 9-Tetradecenoic Acid (MAR09938), EC 1.14.19.1
   H+ + myristoyl-CoA + NADH + O2 => 2 H2O + NAD+ + Tetradecenoyl Coenzyme A (N-C14:1)  (cytosol)
   Genes: FADS2 Closed in the default model.

44. B-Ketoacyl Synthetase (Palmitate, N-C16:0) (MAR01471), EC 2.3.1.85
   acetyl-CoA + 20 H+ + 7 malonyl-CoA + 14 NADPH => 7 CO2 + 8 CoA + 6 H2O + 14 NADP+ + palmitate  (cytosol)
   Evidence: PMID 11756679, 15507492, 2669958 Closed in the default model.

45. (3R)-3-Hydroxytetradecanoyl-[Acyl-Carrier-Protein]:NADP+ Oxidoreductase Fatty Acid Biosynthesis (MAR02185), EC 2.3.1.85
   HMA + NADP+ => 3-oxotetradecanoyl-[ACP] + H+ + NADPH  (cytosol)
   Genes: FASN
   Evidence: PMID 11750882, 4452359, 6137188, 7567999, 7834997, 8962082

46. RE0569E (MAR02494)
   H+ + malonyl-CoA + eicosanoyl-CoA => CO2 + CoA + 3-oxodocosanoyl-CoA  (extracellular)
   Genes: LOXL2
   Evidence: PMID 10479480 Closed in the default model.

47. RE3241R (MAR03619), EC 2.3.1.16
   H+ + malonyl-CoA + palmitoleoyl-CoA => CO2 + CoA + 3-Oxo-Cis-9-Octadecenoyl Coenzyme A  (endoplasmic reticulum)
   Genes: ELOVL5 or ELOVL1 or ELOVL6 or ELOVL2
   Evidence: PMID 10970790

48. RE3242R (MAR03621), EC 4.2.1.17
   H+ + NADPH + 3-Oxo-Cis-9-Octadecenoyl Coenzyme A <=> NADP+ + 3(S)-Hydroxy-Cis-9-Octadecenoyl Coenzyme A  (endoplasmic reticulum)
   Genes: ELOVL1
   Evidence: PMID 10970790

49. RE3243R (MAR03624), EC 4.2.1.17
   3(S)-Hydroxy-Cis-9-Octadecenoyl Coenzyme A <=> H2O + Trans,Cis-2,9-Octadecadienoyl Coenzyme A  (endoplasmic reticulum)
   Genes: ELOVL1
   Evidence: PMID 10970790, 11567032, 2114179

50. RE3244R (MAR03749)
   H+ + NADPH + Trans,Cis-2,9-Octadecadienoyl Coenzyme A <=> NADP+ + oleoyl-CoA  (endoplasmic reticulum)
   Genes: ELOVL1
   Evidence: PMID 10970790

51. RE3224R (MAR03604)
   H+ + malonyl-CoA + oleoyl-CoA => CO2 + CoA + 3-oxo-11-cis-eicosenoyl-CoA  (endoplasmic reticulum)
   Genes: ELOVL5 or ELOVL1 or ELOVL6 or ELOVL2
   Evidence: PMID 10970790

52. RE3227R (MAR03607)
   H+ + NADPH + 3-oxo-11-cis-eicosenoyl-CoA <=> NADP+ + 3(S)-hydroxy-11-cis-eicosenoyl-CoA  (endoplasmic reticulum)
   Genes: ELOVL1
   Evidence: PMID 10970790

53. RE3228R (MAR03608)
   3(S)-hydroxy-11-cis-eicosenoyl-CoA <=> H2O + trans,cis-2,11-eicosadienoyl-CoA  (endoplasmic reticulum)
   Genes: ELOVL1
   Evidence: PMID 10970790

54. RE3229R (MAR03609)
   H+ + NADPH + trans,cis-2,11-eicosadienoyl-CoA <=> (11Z)-eicosenoyl-CoA + NADP+  (endoplasmic reticulum)
   Genes: ELOVL1
   Evidence: PMID 10970790

55. RE3225R (MAR03605)
   (11Z)-eicosenoyl-CoA + H+ + malonyl-CoA => CO2 + CoA + 3-oxo-13cis-docosenoyl-CoA  (endoplasmic reticulum)
   Genes: ELOVL5 or ELOVL1 or ELOVL6 or ELOVL2
   Evidence: PMID 10970790

56. RE3230R (MAR03610)
   H+ + NADPH + 3-oxo-13cis-docosenoyl-CoA <=> NADP+ + 3(S)-hydroxy-13-cis-docosenoyl-CoA  (endoplasmic reticulum)
   Genes: ELOVL1
   Evidence: PMID 10970790

57. RE3231R (MAR03611)
   3(S)-hydroxy-13-cis-docosenoyl-CoA <=> H2O + trans,cis-2,13-docosadienoyl-CoA  (endoplasmic reticulum)
   Genes: ELOVL1
   Evidence: PMID 10970790

58. RE3232R (MAR03612)
   H+ + NADPH + trans,cis-2,13-docosadienoyl-CoA <=> (13Z)-docosenoyl-CoA + NADP+  (endoplasmic reticulum)
   Genes: ELOVL1
   Evidence: PMID 10970790

59. RE3226R (MAR03606)
   (13Z)-docosenoyl-CoA + H+ + malonyl-CoA => CO2 + CoA + 3-oxo-cis-15-tetracosaenoyl-CoA  (endoplasmic reticulum)
   Genes: ELOVL5 or ELOVL1 or ELOVL6 or ELOVL2
   Evidence: PMID 10970790

60. RE3234R (MAR03615), EC 1.1.1.35
   H+ + NADPH + 3-oxo-cis-15-tetracosaenoyl-CoA <=> NADP+ + 3(S)-hydroxy-cis-15-tetracosaenoyl-CoA  (endoplasmic reticulum)
   Genes: ELOVL1
   Evidence: PMID 10970790

61. RE3235R (MAR03616), EC 1.1.1.35
   3(S)-hydroxy-cis-15-tetracosaenoyl-CoA <=> H2O + trans,cis-2,15-tetracosadienoyl-CoA  (endoplasmic reticulum)
   Genes: ELOVL1
   Evidence: PMID 10970790

62. RE3236R (MAR03617)
   H+ + NADPH + trans,cis-2,15-tetracosadienoyl-CoA <=> (15Z)-tetracosenoyl-CoA + NADP+  (endoplasmic reticulum)
   Genes: ELOVL1
   Evidence: PMID 10970790

Genes: ACOT7, ACOT2, PPT1, BAAT, ACOT4, ACOT1, ACOT6, PPT2, EGFL8, FASN, MCAT, OLAH, SCD, FADS2, FADS1, ELOVL5, ELOVL4, ELOVL6, ELOVL2, OXSM, LOXL2, ELOVL1